One subsystem of GCA_051201525.1 (dienerlab/2026_strain_course), a genome-scale metabolic model of an organism or community that the file does not name: 6 reactions and 6 genes.

- PPi + D-fructose-6-phosphate → Phosphate + H+ + D-fructose-1,6-bisphosphate in the cytosol. diphosphate:D-fructose-6-phosphate 1-phosphotransferase (EC 2.7.1.90), encoded by CP170812_1_1728 or CP170812_1_1900 or CP170812_1_1901 or CP170812_1_833.
- D-fructose-1,6-bisphosphate ⇌ Glycerone-phosphate + Glyceraldehyde3-phosphate in the cytosol. D-fructose-1,6-bisphosphate D-glyceraldehyde-3-phosphate-lyase (glycerone-phosphate-forming) (EC 4.1.2.13), encoded by CP170812_1_2464 or CP170812_1_726.
- Sedoheptulose 1,7-bisphosphate ⇌ Glycerone-phosphate + D-Erythrose4-phosphate in the cytosol. Sedoheptulose 1,7-bisphosphate D-glyceraldehyde-3-phosphate-lyase (EC 4.1.2.13), encoded by CP170812_1_2464 or CP170812_1_726.
- D-fructose-1-phosphate ⇌ Glycerone-phosphate + D-Glyceraldehyde in the cytosol. D-Fructose 1-phosphate D-glyceraldehyde-3-phosphate-lyase (EC 4.1.2.13), encoded by CP170812_1_2464 or CP170812_1_726.
- 1,6-di-O-phosphonato-beta-D-fructofuranose ⇌ Glycerone-phosphate + Glyceraldehyde3-phosphate in the cytosol. beta-D-fructose-1,6-bisphosphate D-glyceraldehyde-3-phosphate-lyase (glycerone-phosphate-forming) (EC 4.1.2.13), encoded by CP170812_1_2464 or CP170812_1_726.
- PPi + 6-O-phosphonato-beta-D-fructofuranose → Phosphate + H+ + 1,6-di-O-phosphonato-beta-D-fructofuranose in the cytosol. diphosphate:beta-D-fructose-6-phosphate 1-phosphotransferase (EC 2.7.1.90), encoded by CP170812_1_1728 or CP170812_1_1900 or CP170812_1_1901 or CP170812_1_833.

Genes: CP170812_1_1728, CP170812_1_1900, CP170812_1_1901, CP170812_1_833, CP170812_1_2464, CP170812_1_726

Subsystem: pentose phosphate pathway (non-oxidative branch) II